One subsystem of Path2Models BMID000000141395, a genome-scale metabolic model of Methylobacterium extorquens (strain PA1): 1 reaction and 1 gene.
The model assigns no subsystems; reactions are grouped by the KEGG pathway of their KEGG reaction, so a group may be only a fragment of its pathway. Arrows are two-way because the pipeline did not curate directions.

1. R05440, EC 1.14.12.-
   H(+) + NADH(2-) + ethylbenzene + dioxygen <-> cis-1,2-dihydro-3-ethylcatechol + NAD(+)  (intracellular)
   Genes: Mext_0977

Subsystem: Ethylbenzene degradation